AGORA2 Helicobacter pylori GAM245Ai: Fatty acid oxidation
Organism: Helicobacter pylori GAM245Ai
9 reactions and 7 genes.
Reactions are grouped by the subsystem they have in other AGORA2 strains.

1. acetyl-CoA C-acyltransferase (butanoyl-CoA) (r) (ACACT2r), EC 2.3.1.16
   Acetyl-CoA + Butanoyl-CoA <-> 3-Oxohexanoyl-CoA + CoA  (cytoplasm)
   Genes: HMPREF1408_RS10050 or WP_001946569.1 or HMPREF1408_RS10050

2. acetyl-CoA C-acyltransferase (hexanoyl-CoA) (r) (ACACT3r), EC 2.3.1.16
   Acetyl-CoA + Hexanoyl-CoA (n-C6:0CoA) <-> 3-Oxooctanoyl-CoA + CoA  (cytoplasm)
   Genes: HMPREF1408_RS10050

3. acetyl-CoA C-acyltransferase (octanoyl-CoA) (r) (ACACT4r), EC 2.3.1.16
   Acetyl-CoA + Octanoyl-CoA (n-C8:0CoA) <-> 3-Oxodecanoyl-CoA + CoA  (cytoplasm)
   Genes: HMPREF1408_RS10050

4. acetyl-CoA C-acyltransferase (decanoyl-CoA) (r) (ACACT5r), EC 2.3.1.16
   Acetyl-CoA + Decanoyl-CoA (n-C10:0CoA) <-> 3-Oxododecanoyl-CoA + CoA  (cytoplasm)
   Genes: HMPREF1408_RS10050

5. acetyl-CoA C-acyltransferase (dodecanoyl-CoA) (r) (ACACT6r), EC 2.3.1.16
   Acetyl-CoA + Dodecanoyl-CoA (n-C12:0CoA) <-> 3-Oxotetradecanoyl-CoA + CoA  (cytoplasm)
   Genes: HMPREF1408_RS10050

6. acetyl-CoA C-acyltransferase (tetradecanoyl-CoA) (r) (ACACT7r), EC 2.3.1.16
   Acetyl-CoA + Tetradecanoyl-CoA (n-C14:0CoA) <-> 3-oxopalmitoyl-CoA(4-) + CoA  (cytoplasm)
   Genes: HMPREF1408_RS10050

7. O-Acylcarnitine acylhydrolase (ACAH)
   H2O + O-Acylcarnitine <-> R total + L-Carnitine + H+  (cytoplasm)
   Genes: WP_001946561.1

8. Acetyl Coenzyme A Acp Transacylase (ACOATA), EC 2.3.1.38
   acyl carrier protein + Acetyl-CoA <-> Acetyl-ACP + CoA  (cytoplasm)
   Genes: HMPREF1408_RS05675 and HMPREF1408_RS03420

9. Palmitoyl-CoA:retinol O-acyltransferase (PCOAAT)
   O2 + Palmitoyl-CoA (n-C16:0CoA) + All-trans-Retinol -> Retinyl Palmitate + CoA + H2O  (cytoplasm)
   Genes: WP_025454727.1 or HMPREF1408_RS05240